iCR744 (SophiaSantos/DesignOptimizationMicrobialCommunities): Threonine and Lysine Metabolism
Organism: an organism or community that the file does not name
15 reactions.
The model file names no subsystems; reactions are grouped by the subsystem or pathway that their identifiers have in BiGG, VMH, KEGG or MetaCyc, so a group may be only a fragment of its pathway.

1. Aspartate kinase, EC 2.7.2.4
   asp-L + atp ⇌ 4pasp + adp  (cytosol)

2. Aspartate-semialdehyde dehydrogenase, EC 1.2.1.11
   nadp + aspsa + pi ⇌ 4pasp + h + nadph  (cytosol)

3. Saccharopine dehydrogenase  NAD  L lysine forming, EC 1.5.1.7
   Lsacchrp + nad + h2o ⇌ h + nadh + akg + lys-L  (cytosol)

4. Succinyldiaminopimelate transaminase, EC 2.6.1.17
   akg + sl26da ⇌ sl2a6o + glu-L  (cytosol)

5. Lysine 2,3-aminomutase, EC 5.4.3.2
   lys-L ⇌ 36dahx  (cytosol)

6. Succinyl-diaminopimelate desuccinylase, EC 3.5.1.18
   h2o + sl26da → 26dap-LL + succ  (cytosol)

7. Diaminopimelate epimerase, EC 5.1.1.7
   26dap-LL ⇌ 26dap-M  (cytosol)

8. Diaminopimelate decarboxylase, EC 4.1.1.20
   h + 26dap-M → co2 + lys-L  (cytosol)

9. Homoserine kinase, EC 2.7.1.39
   atp + hom-L → h + phom + adp  (cytosol)

10. Threonine synthase, EC 4.2.3.1
   h2o + phom → thr-L + pi  (cytosol)

11. Threonine aldolase, EC 4.1.2.48, 4.1.2.5
   thr-L ⇌ acald + gly  (cytosol)

12. Homoserine dehydrogenase (NADPH), EC 1.1.1.3
   nadp + hom-L ⇌ aspsa + h + nadph  (cytosol)

13. Dihydrodipicolinate synthase
   aspsa + pyr → h + 23dhdp + 2 h2o  (cytosol)

14. Dihydrodipicolinate reductase (NADPH), EC 1.3.1.26
   h + nadph + 23dhdp → nadp + thdp  (cytosol)

15. Tetrahydrodipicolinate succinylase, EC 2.3.1.117
   thdp + h2o + succoa → sl2a6o + coa  (cytosol)